Pathway: Sulfoquinovose metabolism - Nostoc sp. PCC 7107
KEGG pathway nos00566
Organism: Nostoc sp. PCC 7107 (Prokaryotes > Bacteria > Cyanobacteriota > Nostoc)
Projected from a reference pathway through KEGG orthologs, so not all of it need apply to this organism.

Sulfoquinovosyldiacylglycerol (SQDG) biosynthesis, glucose-1P => SQDG (module M01048, complete in this genome)
(1) D-Glucose 1-phosphate => UDP-glucose. UTP + D-Glucose 1-phosphate <=> Diphosphate + UDP-glucose (R00289, EC 2.7.7.9). Catalysed by UTP---glucose-1-phosphate uridylyltransferase: Nos7107_2317.
(2) UDP-glucose => UDP-6-sulfoquinovose. UDP-glucose + Sulfite <=> UDP-6-sulfoquinovose + H2O (R05775, EC 3.13.1.1). Catalysed by UDP-sulfoquinovose synthase: Nos7107_3010.
(3) UDP-6-sulfoquinovose + 1,2-Diacyl-sn-glycerol => Sulfoquinovosyldiacylglycerol. UDP-6-sulfoquinovose + 1,2-Diacyl-sn-glycerol <=> Sulfoquinovosyldiacylglycerol + UDP (R06867). Catalysed by sulfoquinovosyltransferase: Nos7107_3008.

Further reactions
* (2R)-3-Sulfolactate <=> 3-Sulfopyruvate. (2R)-3-Sulfolactate + NAD+ <=> 3-Sulfopyruvate + NADH + H+ (R07136, EC 1.1.1.37). Catalysed by malate dehydrogenase: Nos7107_0916.

Modules complete in this genome
* Sulfoquinovosyldiacylglycerol (SQDG) biosynthesis, glucose-1P => SQDG (M01048)
